Model Exported from COBRA Toolbox (hongzhonglu/yeast_GEM_multi_omics_analysis): Glycerolipid metabolism
Organism: Saccharomyces cerevisiae S288C
123 reactions and 23 genes.

reaction | equation | compartment | EC | gene rule | PMID
r_0164: alcohol dehydrogenase (glycerol, NADP) | D-glyceraldehyde + H+ + NADPH → glycerol + NADP(+) | cytoplasm | - | YPR1 or GRE3 | -
r_0489: glycerol-3-phosphatase | glycerol 3-phosphate + H2O → glycerol + phosphate | cytoplasm | - | GPP2 or GPP1 | -
r_2308: glycerol-3-phosphate acyltransferase (16:0), ER membrane | 2 H+ + palmitoyl-CoA + glycerol 3-phosphate → CoA + 1-acyl-sn-glycerol 3-phosphate (16:0) | cytoplasm | - | SCT1 or GPT2 | -
r_2332: 1-acyl-sn-glycerol-3-phosphate acyltransferase (1-16:0, 2-16:1), ER membrane | palmitoleoyl-CoA(4-) + 1-acyl-sn-glycerol 3-phosphate (16:0) → CoA + phosphatidate (1-16:0, 2-16:1) | cytoplasm | - | ALE1 | -
r_2309: glycerol-3-phosphate acyltransferase (16:1), ER membrane | 2 H+ + palmitoleoyl-CoA(4-) + glycerol 3-phosphate → CoA + 1-acyl-sn-glycerol 3-phosphate (16:1) | cytoplasm | - | SCT1 or GPT2 | -
r_2334: 1-acyl-sn-glycerol-3-phosphate acyltransferase (1-16:1, 2-16:1), ER membrane | palmitoleoyl-CoA(4-) + 1-acyl-sn-glycerol 3-phosphate (16:1) → CoA + phosphatidate (1-16:1, 2-16:1) | cytoplasm | - | ALE1 | -
r_2346: PA phosphatase (1-16:1, 2-16:1), ER membrane | H2O + phosphatidate (1-16:1, 2-16:1) → 2 H+ + phosphate + diglyceride (1-16:1, 2-16:1) | cytoplasm | - | PAH1 | -
r_2378: diacylglycerol acyltransferase (1-16:1, 2-16:1, 3-16:1), ER membrane | palmitoleoyl-CoA(4-) + diglyceride (1-16:1, 2-16:1) → CoA + triglyceride (1-16:1, 2-16:1, 3-16:1) | cytoplasm | - | ARE1 or ARE2 or DGA1 | -
r_2895: PE (1-18:1, 2-16:1) diacylglycerol (1-16:1, 2-16:1) acyltransferase, ER membrane | diglyceride (1-16:1, 2-16:1) + phosphatidylethanolamine (1-18:1, 2-16:1) ⇌ triglyceride (1-16:1, 2-16:1, 3-16:1) + 1-acylglycerophosphoethanolamine (18:1) | cytoplasm | - | LRO1 | -
r_2310: glycerol-3-phosphate acyltransferase (18:0), ER membrane | 2 H+ + stearoyl-CoA + glycerol 3-phosphate → CoA + 1-acyl-sn-glycerol 3-phosphate (18:0) | cytoplasm | - | GPT2 | -
r_2336: 1-acyl-sn-glycerol-3-phosphate acyltransferase (1-18:0, 2-16:1), ER membrane | palmitoleoyl-CoA(4-) + 1-acyl-sn-glycerol 3-phosphate (18:0) → CoA + phosphatidate (1-18:0, 2-16:1) | cytoplasm | - | ALE1 | -
r_2316: glycerol-3-phosphate acyltransferase (16:0), lipid particle | glycerol 3-phosphate + 2 H+ + palmitoyl-CoA → CoA + 1-acyl-sn-glycerol 3-phosphate (16:0) | cytoplasm | - | GPT2 | -
r_2340: 1-acyl-sn-glycerol-3-phosphate acyltransferase (1-16:0, 2-18:1), lipid particle | oleoyl-CoA + 1-acyl-sn-glycerol 3-phosphate (16:0) → CoA + phosphatidate (1-16:0, 2-18:1) | cytoplasm | - | SLC1 or TGL4 or TGL5 | -
r_2341: 1-acyl-sn-glycerol-3-phosphate acyltransferase (1-16:1, 2-18:1), lipid particle | oleoyl-CoA + 1-acyl-sn-glycerol 3-phosphate (16:1) → CoA + phosphatidate (1-16:1, 2-18:1) | cytoplasm | - | SLC1 or TGL4 or TGL5 | -
r_2342: 1-acyl-sn-glycerol-3-phosphate acyltransferase (1-18:0, 2-18:1), lipid particle | oleoyl-CoA + 1-acyl-sn-glycerol 3-phosphate (18:0) → CoA + phosphatidate (1-18:0, 2-18:1) | cytoplasm | - | SLC1 or TGL4 or TGL5 | -
r_2343: 1-acyl-sn-glycerol-3-phosphate acyltransferase (1-18:1, 2-18:1), lipid particle | oleoyl-CoA + 1-acyl-sn-glycerol 3-phosphate (18:1) → CoA + phosphatidate (1-18:1, 2-18:1) | cytoplasm | - | SLC1 or TGL4 or TGL5 | -
r_2964: PC (1-16:0, 2-16:1) diacylglycerol (1-18:0, 2-16:1) acyltransferase, ER membrane | diglyceride (1-18:0, 2-16:1) + phosphatidylcholine (1-16:0, 2-16:1) ⇌ triglyceride (1-18:0, 2-16:1, 3-16:1) + 1-acylglycerophosphocholine (16:0) | cytoplasm | - | LRO1 | -
r_2999: PC (1-18:1, 2-16:1) diacylglycerol (1-18:0, 2-18:1) acyltransferase, ER membrane | diglyceride (1-18:0, 2-18:1) + phosphatidylcholine (1-18:1, 2-16:1) ⇌ triglyceride (1-18:0, 2-18:1, 3-16:1) + 1-acylglycerophosphocholine (18:1) | cytoplasm | - | LRO1 | -
r_3007: PC (1-18:1, 2-16:1) diacylglycerol (1-18:1, 2-18:1) acyltransferase, ER membrane | diglyceride (1-18:1, 2-18:1) + phosphatidylcholine (1-18:1, 2-16:1) ⇌ triglyceride (1-18:1, 2-18:1, 3-16:1) + 1-acylglycerophosphocholine (18:1) | cytoplasm | - | LRO1 | -
r_3240: lysoPA phosphatase (16:0), cytoplasm | H2O + 1-acyl-sn-glycerol 3-phosphate (16:0) → 2 H+ + phosphate + 1-monoglyceride (16:0) | cytoplasm | - | PHM8 | -
r_3241: lysoPA phosphatase (16:1), cytoplasm | H2O + 1-acyl-sn-glycerol 3-phosphate (16:1) → 2 H+ + phosphate + 1-monoglyceride (16:1) | cytoplasm | - | PHM8 | -
r_3242: lysoPA phosphatase (18:0), cytoplasm | H2O + 1-acyl-sn-glycerol 3-phosphate (18:0) → 2 H+ + phosphate + 1-monoglyceride (18:0) | cytoplasm | - | PHM8 | -
r_3243: lysoPA phosphatase (18:1), cytoplasm | H2O + 1-acyl-sn-glycerol 3-phosphate (18:1) → 2 H+ + phosphate + 1-monoglyceride (18:1) | cytoplasm | - | PHM8 | -
r_3244: lysoPA phosphatase (16:0), vacuolar membrane | H2O + 1-acyl-sn-glycerol 3-phosphate (16:0) → phosphate + 2 H+ + 1-monoglyceride (16:0) | cytoplasm | - | DPP1 | -
r_3245: lysoPA phosphatase (16:1), vacuolar membrane | H2O + 1-acyl-sn-glycerol 3-phosphate (16:1) → phosphate + 2 H+ + 1-monoglyceride (16:1) | cytoplasm | - | DPP1 | -
r_3246: lysoPA phosphatase (18:0), vacuolar membrane | H2O + 1-acyl-sn-glycerol 3-phosphate (18:0) → phosphate + 2 H+ + 1-monoglyceride (18:0) | cytoplasm | - | DPP1 | -
r_3247: lysoPA phosphatase (18:1), vacuolar membrane | H2O + 1-acyl-sn-glycerol 3-phosphate (18:1) → phosphate + 2 H+ + 1-monoglyceride (18:1) | cytoplasm | - | DPP1 | -
r_3264: TAG lipase (1-16:0, 2-16:1, 3-16:0), lipid particle | triglyceride (1-16:0, 2-16:1, 3-16:0) + H2O → H+ + palmitate + diglyceride (1-16:0, 2-16:1) | cytoplasm | - | LDH1 or TGL4 or TGL3 or TGL5 or ATG15 | -
r_3296: DAG lipase (1-16:0, 2-16:1), lipid particle | diglyceride (1-16:0, 2-16:1) + H2O → H+ + palmitoleate + 1-monoglyceride (16:0) | cytoplasm | - | TGL3 | -
r_3265: TAG lipase (1-16:0, 2-16:1, 3-16:1), lipid particle | triglyceride (1-16:0, 2-16:1, 3-16:1) + H2O → H+ + palmitoleate + diglyceride (1-16:0, 2-16:1) | cytoplasm | - | LDH1 or TGL4 or TGL3 or TGL5 | -
r_3266: TAG lipase (1-16:0, 2-16:1, 3-18:0), lipid particle | triglyceride (1-16:0, 2-16:1, 3-18:0) + H2O → H+ + stearate + diglyceride (1-16:0, 2-16:1) | cytoplasm | - | LDH1 or TGL4 or TGL3 or TGL5 | -
r_3267: TAG lipase (1-16:0, 2-16:1, 3-18:1), lipid particle | triglyceride (1-16:0, 2-16:1, 3-18:1) + H2O → H+ + oleate + diglyceride (1-16:0, 2-16:1) | cytoplasm | - | LDH1 or TGL4 or TGL3 or TGL5 | -
r_3268: TAG lipase (1-16:1, 2-16:1, 3-16:0), lipid particle | triglyceride (1-16:1, 2-16:1, 3-16:0) + H2O → H+ + palmitate + diglyceride (1-16:1, 2-16:1) | cytoplasm | - | LDH1 or TGL4 or TGL3 or TGL5 | -
r_3297: DAG lipase (1-16:1, 2-16:1), lipid particle | diglyceride (1-16:1, 2-16:1) + H2O → H+ + palmitoleate + 1-monoglyceride (16:1) | cytoplasm | - | ATG15 or TGL3 | -
r_3269: TAG lipase (1-16:1, 2-16:1, 3-16:1), lipid particle | triglyceride (1-16:1, 2-16:1, 3-16:1) + H2O → H+ + palmitoleate + diglyceride (1-16:1, 2-16:1) | cytoplasm | - | LDH1 or TGL4 or TGL3 or TGL5 | -
r_3270: TAG lipase (1-16:1, 2-16:1, 3-18:0), lipid particle | triglyceride (1-16:1, 2-16:1, 3-18:0) + H2O → H+ + stearate + diglyceride (1-16:1, 2-16:1) | cytoplasm | - | LDH1 or TGL4 or TGL3 or TGL5 | -
r_3271: TAG lipase (1-16:1, 2-16:1, 3-18:1), lipid particle | triglyceride (1-16:1, 2-16:1, 3-18:1) + H2O → H+ + oleate + diglyceride (1-16:1, 2-16:1) | cytoplasm | - | LDH1 or TGL4 or TGL3 or TGL5 | -
r_3272: TAG lipase (1-18:0, 2-16:1, 3-16:0), lipid particle | triglyceride (1-18:0, 2-16:1, 3-16:0) + H2O → H+ + palmitate + diglyceride (1-18:0, 2-16:1) | cytoplasm | - | LDH1 or TGL4 or TGL3 or TGL5 | -
r_3298: DAG lipase (1-18:0, 2-16:1), lipid particle | diglyceride (1-18:0, 2-16:1) + H2O → H+ + palmitoleate + 1-monoglyceride (18:0) | cytoplasm | - | TGL3 | -
r_3273: TAG lipase (1-18:0, 2-16:1, 3-16:1), lipid particle | triglyceride (1-18:0, 2-16:1, 3-16:1) + H2O → H+ + palmitoleate + diglyceride (1-18:0, 2-16:1) | cytoplasm | - | LDH1 or TGL4 or TGL3 or TGL5 | -
r_3274: TAG lipase (1-18:0, 2-16:1, 3-18:0), lipid particle | triglyceride (1-18:0, 2-16:1, 3-18:0) + H2O → H+ + stearate + diglyceride (1-18:0, 2-16:1) | cytoplasm | - | LDH1 or TGL4 or TGL3 or TGL5 | -
r_3275: TAG lipase (1-18:0, 2-16:1, 3-18:1), lipid particle | triglyceride (1-18:0, 2-16:1, 3-18:1) + H2O → H+ + oleate + diglyceride (1-18:0, 2-16:1) | cytoplasm | - | LDH1 or TGL4 or TGL3 or TGL5 | -
r_3276: TAG lipase (1-18:1, 2-16:1, 3-16:0), lipid particle | triglyceride (1-18:1, 2-16:1, 3-16:0) + H2O → H+ + palmitate + diglyceride (1-18:1, 2-16:1) | cytoplasm | - | LDH1 or TGL4 or TGL3 or TGL5 | -
r_3299: DAG lipase (1-18:1, 2-16:1), lipid particle | diglyceride (1-18:1, 2-16:1) + H2O → H+ + palmitoleate + 1-monoglyceride (18:1) | cytoplasm | - | TGL3 | -
r_3277: TAG lipase (1-18:1, 2-16:1, 3-16:1), lipid particle | triglyceride (1-18:1, 2-16:1, 3-16:1) + H2O → H+ + palmitoleate + diglyceride (1-18:1, 2-16:1) | cytoplasm | - | LDH1 or TGL4 or TGL3 or TGL5 | -
r_3278: TAG lipase (1-18:1, 2-16:1, 3-18:0), lipid particle | triglyceride (1-18:1, 2-16:1, 3-18:0) + H2O → H+ + stearate + diglyceride (1-18:1, 2-16:1) | cytoplasm | - | LDH1 or TGL4 or TGL3 or TGL5 | -
r_3279: TAG lipase (1-18:1, 2-16:1, 3-18:1), lipid particle | triglyceride (1-18:1, 2-16:1, 3-18:1) + H2O → H+ + oleate + diglyceride (1-18:1, 2-16:1) | cytoplasm | - | LDH1 or TGL4 or TGL3 or TGL5 | -
r_3280: TAG lipase (1-16:0, 2-18:1, 3-16:0), lipid particle | triglyceride (1-16:0, 2-18:1, 3-16:0) + H2O → H+ + palmitate + diglyceride (1-16:0, 2-18:1) | cytoplasm | - | LDH1 or TGL4 or TGL3 or TGL5 | -
r_3300: DAG lipase (1-16:0, 2-18:1), lipid particle | diglyceride (1-16:0, 2-18:1) + H2O → H+ + oleate + 1-monoglyceride (16:0) | cytoplasm | - | TGL3 | -
r_3281: TAG lipase (1-16:0, 2-18:1, 3-16:1), lipid particle | triglyceride (1-16:0, 2-18:1, 3-16:1) + H2O → H+ + palmitoleate + diglyceride (1-16:0, 2-18:1) | cytoplasm | - | LDH1 or TGL4 or TGL3 or TGL5 | -
r_3282: TAG lipase (1-16:0, 2-18:1, 3-18:0), lipid particle | triglyceride (1-16:0, 2-18:1, 3-18:0) + H2O → H+ + stearate + diglyceride (1-16:0, 2-18:1) | cytoplasm | - | LDH1 or TGL4 or TGL3 or TGL5 | -
r_3283: TAG lipase (1-16:0, 2-18:1, 3-18:1), lipid particle | triglyceride (1-16:0, 2-18:1, 3-18:1) + H2O → H+ + oleate + diglyceride (1-16:0, 2-18:1) | cytoplasm | - | LDH1 or TGL4 or TGL3 or TGL5 | -
r_3284: TAG lipase (1-16:1, 2-18:1, 3-16:0), lipid particle | triglyceride (1-16:1, 2-18:1, 3-16:0) + H2O → H+ + palmitate + diglyceride (1-16:1, 2-18:1) | cytoplasm | - | LDH1 or TGL4 or TGL3 or TGL5 | -
r_3301: DAG lipase (1-16:1, 2-18:1), lipid particle | diglyceride (1-16:1, 2-18:1) + H2O → H+ + oleate + 1-monoglyceride (16:1) | cytoplasm | - | TGL3 | -
r_3285: TAG lipase (1-16:1, 2-18:1, 3-16:1), lipid particle | triglyceride (1-16:1, 2-18:1, 3-16:1) + H2O → H+ + palmitoleate + diglyceride (1-16:1, 2-18:1) | cytoplasm | - | LDH1 or TGL4 or TGL3 or TGL5 | -
r_3286: TAG lipase (1-16:1, 2-18:1, 3-18:0), lipid particle | triglyceride (1-16:1, 2-18:1, 3-18:0) + H2O → H+ + stearate + diglyceride (1-16:1, 2-18:1) | cytoplasm | - | LDH1 or TGL4 or TGL3 or TGL5 | -
r_3287: TAG lipase (1-16:1, 2-18:1, 3-18:1), lipid particle | triglyceride (1-16:1, 2-18:1, 3-18:1) + H2O → H+ + oleate + diglyceride (1-16:1, 2-18:1) | cytoplasm | - | LDH1 or TGL4 or TGL3 or TGL5 | -
r_3288: TAG lipase (1-18:0, 2-18:1, 3-16:0), lipid particle | triglyceride (1-18:0, 2-18:1, 3-16:0) + H2O → H+ + palmitate + diglyceride (1-18:0, 2-18:1) | cytoplasm | - | LDH1 or TGL4 or TGL3 or TGL5 | -
r_3302: DAG lipase (1-18:0, 2-18:1), lipid particle | diglyceride (1-18:0, 2-18:1) + H2O → H+ + oleate + 1-monoglyceride (18:0) | cytoplasm | - | TGL3 | -
r_3289: TAG lipase (1-18:0, 2-18:1, 3-16:1), lipid particle | triglyceride (1-18:0, 2-18:1, 3-16:1) + H2O → H+ + palmitoleate + diglyceride (1-18:0, 2-18:1) | cytoplasm | - | LDH1 or TGL4 or TGL3 or TGL5 | -
r_3290: TAG lipase (1-18:0, 2-18:1, 3-18:0), lipid particle | triglyceride (1-18:0, 2-18:1, 3-18:0) + H2O → H+ + stearate + diglyceride (1-18:0, 2-18:1) | cytoplasm | - | LDH1 or TGL4 or TGL3 or TGL5 | -
r_3291: TAG lipase (1-18:0, 2-18:1, 3-18:1), lipid particle | triglyceride (1-18:0, 2-18:1, 3-18:1) + H2O → H+ + oleate + diglyceride (1-18:0, 2-18:1) | cytoplasm | - | LDH1 or TGL4 or TGL3 or TGL5 | -
r_3292: TAG lipase (1-18:1, 2-18:1, 3-16:0), lipid particle | triglyceride (1-18:1, 2-18:1, 3-16:0) + H2O → H+ + palmitate + diglyceride (1-18:1, 2-18:1) | cytoplasm | - | LDH1 or TGL4 or TGL3 or TGL5 | -
r_3303: DAG lipase (1-18:1, 2-18:1), lipid particle | diglyceride (1-18:1, 2-18:1) + H2O → H+ + oleate + 1-monoglyceride (18:1) | cytoplasm | - | TGL3 | -
r_3293: TAG lipase (1-18:1, 2-18:1, 3-16:1), lipid particle | triglyceride (1-18:1, 2-18:1, 3-16:1) + H2O → H+ + palmitoleate + diglyceride (1-18:1, 2-18:1) | cytoplasm | - | LDH1 or TGL4 or TGL3 or TGL5 | -
r_3294: TAG lipase (1-18:1, 2-18:1, 3-18:0), lipid particle | triglyceride (1-18:1, 2-18:1, 3-18:0) + H2O → H+ + stearate + diglyceride (1-18:1, 2-18:1) | cytoplasm | - | LDH1 or TGL4 or TGL3 or TGL5 | -
r_3295: TAG lipase (1-18:1, 2-18:1, 3-18:1), lipid particle | triglyceride (1-18:1, 2-18:1, 3-18:1) + H2O → H+ + oleate + diglyceride (1-18:1, 2-18:1) | cytoplasm | - | LDH1 or TGL4 or TGL3 or TGL5 | -
r_3316: PC phospholipase A2 (1-16:0, 2-16:1), lipid particle | H2O + phosphatidylcholine (1-16:0, 2-16:1) → H+ + palmitoleate + 1-acylglycerophosphocholine (16:0) | cytoplasm | - | TGL4 | -
r_3317: PC phospholipase A2 (1-16:1, 2-16:1), lipid particle | H2O + phosphatidylcholine (1-16:1, 2-16:1) → H+ + palmitoleate + 1-acylglycerophosphocholine (16:1) | cytoplasm | - | TGL4 | -
r_3318: PC phospholipase A2 (1-18:0, 2-16:1), lipid particle | H2O + phosphatidylcholine (1-18:0, 2-16:1) → H+ + palmitoleate + 1-acylglycerophosphocholine (18:0) | cytoplasm | - | TGL4 | -
r_3319: PC phospholipase A2 (1-18:1, 2-16:1), lipid particle | H2O + phosphatidylcholine (1-18:1, 2-16:1) → H+ + palmitoleate + 1-acylglycerophosphocholine (18:1) | cytoplasm | - | TGL4 | -
r_3320: PC phospholipase A2 (1-16:0, 2-18:1), lipid particle | H2O + phosphatidylcholine (1-16:0, 2-18:1) → H+ + oleate + 1-acylglycerophosphocholine (16:0) | cytoplasm | - | TGL4 | -
r_3321: PC phospholipase A2 (1-16:1, 2-18:1), lipid particle | H2O + phosphatidylcholine (1-16:1, 2-18:1) → H+ + oleate + 1-acylglycerophosphocholine (16:1) | cytoplasm | - | TGL4 | -
r_3322: PC phospholipase A2 (1-18:0, 2-18:1), lipid particle | H2O + phosphatidylcholine (1-18:0, 2-18:1) → H+ + oleate + 1-acylglycerophosphocholine (18:0) | cytoplasm | - | TGL4 | -
r_3323: PC phospholipase A2 (1-18:1, 2-18:1), lipid particle | H2O + phosphatidylcholine (1-18:1, 2-18:1) → H+ + oleate + 1-acylglycerophosphocholine (18:1) | cytoplasm | - | TGL4 | -
r_3324: PE phospholipase A2 (1-16:0, 2-16:1), lipid particle | H2O + phosphatidylethanolamine (1-16:0, 2-16:1) → H+ + palmitoleate + 1-acylglycerophosphoethanolamine (16:0) | cytoplasm | - | TGL4 | -
r_3312: lysoPE (1-16:0) oleoyl-CoA acyltransferase, lipid particle | oleoyl-CoA + 1-acylglycerophosphoethanolamine (16:0) → CoA + phosphatidylethanolamine (1-16:0, 2-18:1) | cytoplasm | - | TGL3 | -
r_3328: PE phospholipase A2 (1-16:0, 2-18:1), lipid particle | H2O + phosphatidylethanolamine (1-16:0, 2-18:1) → H+ + oleate + 1-acylglycerophosphoethanolamine (16:0) | cytoplasm | - | TGL4 | -
r_3325: PE phospholipase A2 (1-16:1, 2-16:1), lipid particle | H2O + phosphatidylethanolamine (1-16:1, 2-16:1) → H+ + palmitoleate + 1-acylglycerophosphoethanolamine (16:1) | cytoplasm | - | TGL4 | -
r_3313: lysoPE (1-16:1) oleoyl-CoA acyltransferase, lipid particle | oleoyl-CoA + 1-acylglycerophosphoethanolamine (16:1) → CoA + phosphatidylethanolamine (1-16:1, 2-18:1) | cytoplasm | - | TGL3 | -
r_3329: PE phospholipase A2 (1-16:1, 2-18:1), lipid particle | H2O + phosphatidylethanolamine (1-16:1, 2-18:1) → H+ + oleate + 1-acylglycerophosphoethanolamine (16:1) | cytoplasm | - | TGL4 | -
r_3326: PE phospholipase A2 (1-18:0, 2-16:1), lipid particle | H2O + phosphatidylethanolamine (1-18:0, 2-16:1) → H+ + palmitoleate + 1-acylglycerophosphoethanolamine (18:0) | cytoplasm | - | TGL4 | -
r_3314: lysoPE (1-18:0) oleoyl-CoA acyltransferase, lipid particle | oleoyl-CoA + 1-acylglycerophosphoethanolamine (18:0) → CoA + phosphatidylethanolamine (1-18:0, 2-18:1) | cytoplasm | - | TGL3 | -
r_3330: PE phospholipase A2 (1-18:0, 2-18:1), lipid particle | H2O + phosphatidylethanolamine (1-18:0, 2-18:1) → H+ + oleate + 1-acylglycerophosphoethanolamine (18:0) | cytoplasm | - | TGL4 | -
r_3327: PE phospholipase A2 (1-18:1, 2-16:1), lipid particle | H2O + phosphatidylethanolamine (1-18:1, 2-16:1) → H+ + palmitoleate + 1-acylglycerophosphoethanolamine (18:1) | cytoplasm | - | TGL4 | -
r_3315: lysoPE (1-18:1) oleoyl-CoA acyltransferase, lipid particle | oleoyl-CoA + 1-acylglycerophosphoethanolamine (18:1) → CoA + phosphatidylethanolamine (1-18:1, 2-18:1) | cytoplasm | - | TGL3 | -
r_3331: PE phospholipase A2 (1-18:1, 2-18:1), lipid particle | H2O + phosphatidylethanolamine (1-18:1, 2-18:1) → H+ + oleate + 1-acylglycerophosphoethanolamine (18:1) | cytoplasm | - | TGL4 | -
r_3332: PA kinase (1-16:0, 2-16:1), Golgi membrane | phosphatidate (1-16:0, 2-16:1) + H+ + ATP ⇌ ADP + 1,2-diacylglycerol 3-diphosphate (1-16:0, 2-16:1) | cytoplasm | - | - | -
r_3333: PA kinase (1-16:1, 2-16:1), Golgi membrane | phosphatidate (1-16:1, 2-16:1) + H+ + ATP ⇌ ADP + 1,2-diacylglycerol 3-diphosphate (1-16:1, 2-16:1) | cytoplasm | - | - | -
r_3334: PA kinase (1-18:0, 2-16:1), Golgi membrane | phosphatidate (1-18:0, 2-16:1) + H+ + ATP ⇌ ADP + 1,2-diacylglycerol 3-diphosphate (1-18:0, 2-16:1) | cytoplasm | - | - | -
r_3335: PA kinase (1-18:1, 2-16:1), Golgi membrane | phosphatidate (1-18:1, 2-16:1) + H+ + ATP ⇌ ADP + 1,2-diacylglycerol 3-diphosphate (1-18:1, 2-16:1) | cytoplasm | - | - | -
r_3336: PA kinase (1-16:0, 2-18:1), Golgi membrane | phosphatidate (1-16:0, 2-18:1) + H+ + ATP ⇌ ADP + 1,2-diacylglycerol 3-diphosphate (1-16:0, 2-18:1) | cytoplasm | - | - | -
r_3337: PA kinase (1-16:1, 2-18:1), Golgi membrane | phosphatidate (1-16:1, 2-18:1) + H+ + ATP ⇌ ADP + 1,2-diacylglycerol 3-diphosphate (1-16:1, 2-18:1) | cytoplasm | - | - | -
r_3338: PA kinase (1-18:0, 2-18:1), Golgi membrane | phosphatidate (1-18:0, 2-18:1) + H+ + ATP ⇌ ADP + 1,2-diacylglycerol 3-diphosphate (1-18:0, 2-18:1) | cytoplasm | - | - | -
r_3339: PA kinase (1-18:1, 2-18:1), Golgi membrane | phosphatidate (1-18:1, 2-18:1) + H+ + ATP ⇌ ADP + 1,2-diacylglycerol 3-diphosphate (1-18:1, 2-18:1) | cytoplasm | - | - | -
r_4277: acyl-CoA:sn-glycerol-3-phosphate 1-O-acyltransferase | Acyl-CoA + 1-acyl-sn-glycerol 3-phosphate ⇌ CoA + 1,2-diacyl-sn-glycerol 3-phosphate | cytoplasm | - | ICT1 or LOA1 | -
r_4291: D-Glyceraldehyde:NAD+ oxidoreductase | D-glyceraldehyde + H2O + NAD ⇌ 2 H+ + NADH + D-Glycerate | cytoplasm | - | HFD1 | -
r_4342: Glycerol-2-phosphate phosphohydrolase | H2O + glycerol 2-phosphate(2-) → glycerol + phosphate | cytoplasm | - | - | -
r_4435: glycerol-1-phosphate phosphohydrolase | H2O + glycerol 1-phosphate → glycerol + phosphate | cytoplasm | - | GPP1 or GPP2 | -
r_2352: PA phosphatase (1-16:0, 2-16:1), vacuolar membrane | phosphatidate (1-16:0, 2-16:1) + H2O → phosphate + diglyceride (1-16:0, 2-16:1) + 2 H+ | cytoplasm | - | DPP1 | -
r_2353: PA phosphatase (1-16:0, 2-18:1), vacuolar membrane | H2O + phosphatidate (1-16:0, 2-18:1) → phosphate + diglyceride (1-16:0, 2-18:1) + 2 H+ | cytoplasm | - | DPP1 | -
r_2354: PA phosphatase (1-16:1, 2-16:1), vacuolar membrane | H2O + phosphatidate (1-16:1, 2-16:1) → phosphate + diglyceride (1-16:1, 2-16:1) + 2 H+ | cytoplasm | - | DPP1 | -
r_2355: PA phosphatase (1-16:1, 2-18:1), vacuolar membrane | H2O + phosphatidate (1-16:1, 2-18:1) → phosphate + diglyceride (1-16:1, 2-18:1) + 2 H+ | cytoplasm | - | DPP1 | -
r_2356: PA phosphatase (1-18:0, 2-16:1), vacuolar membrane | H2O + phosphatidate (1-18:0, 2-16:1) → phosphate + diglyceride (1-18:0, 2-16:1) + 2 H+ | cytoplasm | - | DPP1 | -
r_2357: PA phosphatase (1-18:0, 2-18:1), vacuolar membrane | H2O + phosphatidate (1-18:0, 2-18:1) → phosphate + diglyceride (1-18:0, 2-18:1) + 2 H+ | cytoplasm | - | DPP1 | -
r_2358: PA phosphatase (1-18:1, 2-16:1), vacuolar membrane | H2O + phosphatidate (1-18:1, 2-16:1) → phosphate + diglyceride (1-18:1, 2-16:1) + 2 H+ | cytoplasm | - | DPP1 | -
r_2359: PA phosphatase (1-18:1, 2-18:1), vacuolar membrane | H2O + phosphatidate (1-18:1, 2-18:1) → phosphate + diglyceride (1-18:1, 2-18:1) + 2 H+ | cytoplasm | - | DPP1 | -
r_3224: DGPP phosphatase (1-16:0, 2-16:1), vacuolar membrane | H2O + 1,2-diacylglycerol 3-diphosphate (1-16:0, 2-16:1) → phosphatidate (1-16:0, 2-16:1) + phosphate + 2 H+ | cytoplasm | - | DPP1 | -
r_3340: PA kinase (1-16:0, 2-16:1), vacuolar membrane | phosphatidate (1-16:0, 2-16:1) + H+ + ATP ⇌ ADP + 1,2-diacylglycerol 3-diphosphate (1-16:0, 2-16:1) | cytoplasm | - | - | -
r_3225: DGPP phosphatase (1-16:1, 2-16:1), vacuolar membrane | H2O + 1,2-diacylglycerol 3-diphosphate (1-16:1, 2-16:1) → phosphate + phosphatidate (1-16:1, 2-16:1) + 2 H+ | cytoplasm | - | DPP1 | -
r_3341: PA kinase (1-16:1, 2-16:1), vacuolar membrane | phosphatidate (1-16:1, 2-16:1) + H+ + ATP ⇌ ADP + 1,2-diacylglycerol 3-diphosphate (1-16:1, 2-16:1) | cytoplasm | - | - | -
r_3226: DGPP phosphatase (1-18:0, 2-16:1), vacuolar membrane | H2O + 1,2-diacylglycerol 3-diphosphate (1-18:0, 2-16:1) → phosphate + phosphatidate (1-18:0, 2-16:1) + 2 H+ | cytoplasm | - | DPP1 | -
r_3342: PA kinase (1-18:0, 2-16:1), vacuolar membrane | phosphatidate (1-18:0, 2-16:1) + H+ + ATP ⇌ ADP + 1,2-diacylglycerol 3-diphosphate (1-18:0, 2-16:1) | cytoplasm | - | - | -
r_3227: DGPP phosphatase (1-18:1, 2-16:1), vacuolar membrane | H2O + 1,2-diacylglycerol 3-diphosphate (1-18:1, 2-16:1) → phosphate + phosphatidate (1-18:1, 2-16:1) + 2 H+ | cytoplasm | - | DPP1 | -
r_3343: PA kinase (1-18:1, 2-16:1), vacuolar membrane | phosphatidate (1-18:1, 2-16:1) + H+ + ATP ⇌ ADP + 1,2-diacylglycerol 3-diphosphate (1-18:1, 2-16:1) | cytoplasm | - | - | -
r_3228: DGPP phosphatase (1-16:0, 2-18:1), vacuolar membrane | H2O + 1,2-diacylglycerol 3-diphosphate (1-16:0, 2-18:1) → phosphate + phosphatidate (1-16:0, 2-18:1) + 2 H+ | cytoplasm | - | DPP1 | -
r_3344: PA kinase (1-16:0, 2-18:1), vacuolar membrane | phosphatidate (1-16:0, 2-18:1) + H+ + ATP ⇌ ADP + 1,2-diacylglycerol 3-diphosphate (1-16:0, 2-18:1) | cytoplasm | - | - | -
r_3229: DGPP phosphatase (1-16:1, 2-18:1), vacuolar membrane | H2O + 1,2-diacylglycerol 3-diphosphate (1-16:1, 2-18:1) → phosphate + phosphatidate (1-16:1, 2-18:1) + 2 H+ | cytoplasm | - | DPP1 | -
r_3345: PA kinase (1-16:1, 2-18:1), vacuolar membrane | phosphatidate (1-16:1, 2-18:1) + H+ + ATP ⇌ ADP + 1,2-diacylglycerol 3-diphosphate (1-16:1, 2-18:1) | cytoplasm | - | - | -
r_3230: DGPP phosphatase (1-18:0, 2-18:1), vacuolar membrane | H2O + 1,2-diacylglycerol 3-diphosphate (1-18:0, 2-18:1) → phosphate + phosphatidate (1-18:0, 2-18:1) + 2 H+ | cytoplasm | - | DPP1 | -
r_3346: PA kinase (1-18:0, 2-18:1), vacuolar membrane | phosphatidate (1-18:0, 2-18:1) + H+ + ATP ⇌ ADP + 1,2-diacylglycerol 3-diphosphate (1-18:0, 2-18:1) | cytoplasm | - | - | -
r_3231: DGPP phosphatase (1-18:1, 2-18:1), vacuolar membrane | H2O + 1,2-diacylglycerol 3-diphosphate (1-18:1, 2-18:1) → phosphate + phosphatidate (1-18:1, 2-18:1) + 2 H+ | cytoplasm | - | DPP1 | -
r_3347: PA kinase (1-18:1, 2-18:1), vacuolar membrane | phosphatidate (1-18:1, 2-18:1) + H+ + ATP ⇌ ADP + 1,2-diacylglycerol 3-diphosphate (1-18:1, 2-18:1) | cytoplasm | - | - | -